R_intestinalis_L182 (cumbof/muODE): pyruvate fermentation to acetate II
Organism: an organism or community that the file does not name
4 reactions and 3 genes.

reaction | equation | compartment | EC | gene rule | PMID
pyruvate:NAD+ 2-oxidoreductase (CoA-acetylating) | Pyruvate + NAD + CoA => CO2 + NADH + Acetyl-CoA | cytosol | 1.2.1.104 | LR027880_1_2871 | -
acetyl-CoA:phosphate acetyltransferase | Phosphate + Acetyl-CoA <=> CoA + Acetylphosphate | cytosol | 2.3.1.8 | LR027880_1_141 | -
ATP:acetate phosphotransferase | ATP + Acetate <=> ADP + Acetylphosphate | cytosol | 2.7.2.1 | LR027880_1_3042 | -
ATP:propanoate phosphotransferase | ATP + Propionate <=> ADP + Propionyl phosphate | cytosol | 2.7.2.15, 2.7.2.1 | LR027880_1_3042 | -